PRPP Biosynthesis (SMP0427573)

Organism: Rhizobium leguminosarum bv. trifolii WSM2304
Category: Metabolite Pathway / Metabolic
Propagated by homology from SMP0000926

Summary
The biosynthesis of phosphoribosyl pyrophosphate begins as a product of the pentose phosphate and D-ribose 5-phosphate interaction. When catalyzed with a phosphopentomutase, the product is a ribose 1-phosphate. Ribose 1-phosphate can interact spontaneously with ATP resulting in a release of hydrogen ion, ADP and a ribose 1,5-biphosphate. Ribose 1,5-biphosphate is then phosphorylated through a ribose 1,5-bisphosphokinase resulting in the release of ADP and phosphoribosyl pyrophosphate. Phosphoribosyl pyrophosphate will then participate in the purine nucleotides de novo biosynthesis pathway. Alternatively pentose phosphate and D-ribose 5-phosphate's interaction can be phosphorylated through an ATP driven ribose-phosphate diphosphokinase resulting in a release of a hydrogen ion, an AMP and a phosphoribosyl pyrophosphate which will again participate in the purine nucleotides de novo biosynthesis pathway.